One subsystem of Lactobacillus rhamnosus strain AMC143 (Tjmoutinho/Lactobacillus), a genome-scale metabolic model of Lacticaseibacillus rhamnosus: 20 reactions and 27 genes.
The model file names no subsystems; reactions are grouped by the subsystem or pathway that their identifiers have in BiGG, VMH, KEGG or MetaCyc, so a group may be only a fragment of its pathway.

reaction | equation | compartment | EC | gene rule | PMID
ATP:L-aspartate 4-phosphotransferase | ATP + L-Aspartate <-> ADP + 4-Phospho-L-aspartate | cytosol | 2.7.2.4 | 47715_._245_._peg_._187 or 47715_._245_._peg_._1994 or 47715_._245_._peg_._1995 | -
L-Aspartate-4-semialdehyde:NADP+ oxidoreductase (phosphorylating) | NADPH + H+ + 4-Phospho-L-aspartate -> NADP + Phosphate + L-Aspartate4-semialdehyde | cytosol | 1.2.1.11 | 47715_._245_._peg_._185 or 47715_._245_._peg_._185 | -
L-Homoserine:NAD+ oxidoreductase | NAD + L-Homoserine <-> NADH + H+ + L-Aspartate4-semialdehyde | cytosol | 1.1.1.3 | 47715_._245_._peg_._1996 or 47715_._245_._peg_._1996 | -
L-Homoserine:NADP+ oxidoreductase | NADP + L-Homoserine <-> NADPH + H+ + L-Aspartate4-semialdehyde | cytosol | 1.1.1.3 | 47715_._245_._peg_._1996 or 47715_._245_._peg_._1996 | -
ATP:(R)-glycerate 3-phosphotransferase | ATP + Glycerate <-> ADP + H+ + 3-Phosphoglycerate | cytosol | 2.7.1.31 | 47715_._245_._peg_._3213 | -
3-Phospho-D-glycerate:NAD+ 2-oxidoreductase | NAD + 3-Phosphoglycerate <-> NADH + H+ + 3-Phosphonooxypyruvate | cytosol | 1.1.1.95 | 47715_._245_._peg_._2025 or 47715_._245_._peg_._482 | -
D-Glycerate:NADP+ 2-oxidoreductase | NADP + Glycerate <-> NADPH + H+ + Hydroxypyruvate | cytosol | 1.1.1.79, 1.1.1.81 | (47715_._245_._peg_._2581 or 47715_._245_._peg_._2582) or (47715_._245_._peg_._2581 or 47715_._245_._peg_._2582) | -
D-Glycerate:NAD+ 2-oxidoreductase | NAD + Glycerate <-> NADH + H+ + Hydroxypyruvate | cytosol | 1.1.1.26, 1.1.1.29, 1.1.1.81 | (47715_._245_._peg_._2581 or 47715_._245_._peg_._2582) or (47715_._245_._peg_._2581 or 47715_._245_._peg_._2582) or (47715_._245_._peg_._2581 or 47715_._245_._peg_._2582) | -
ATP:L-homoserine O-phosphotransferase | ATP + L-Homoserine <-> ADP + H+ + O-Phospho-L-homoserine | cytosol | 2.7.1.39 | 47715_._245_._peg_._2000 | -
O-phospho-L-homoserine phosphate-lyase (adding water;L-threonine-forming) | H2O + O-Phospho-L-homoserine -> Phosphate + L-Threonine | cytosol | 4.2.3.1, 4.2.99.2 | 47715_._245_._peg_._1997 or 47715_._245_._peg_._1998 or 47715_._245_._peg_._1999 | -
rxn12191 | NADP + Choline <-> NADPH + H+ + Betaine aldehyde | cytosol | 1.1.1.-, 1.1.1.1 | 47715_._245_._peg_._1414 or 47715_._245_._peg_._3003 | -
choline dehydrogenase | NAD + Choline <-> NADH + H+ + Betaine aldehyde | cytosol | 1.1.1.1 | 47715_._245_._peg_._1414 or 47715_._245_._peg_._3003 | -
L-cystathionine cysteine-lyase (deaminating; 2-oxobutanoate-forming) | H2O + Cystathionine -> NH3 + L-Cysteine + 2-Oxobutyrate | cytosol | 4.4.1.1 | 47715_._245_._peg_._2801 or 47715_._245_._peg_._2802 | -
S-Adenosyl-L-methionine:glycine N-methyltransferase | S-Adenosyl-homocysteine + H+ + Sarcosine -> S-Adenosyl-L-methionine + Glycine | cytosol | 2.1.1.156, 2.1.1.162, 2.1.1.20 | - | -
5,10-Methylenetetrahydrofolate:glycine hydroxymethyltransferase | H2O + Glycine + 5-10-Methylenetetrahydrofolate <-> L-Serine + Tetrahydrofolate | cytosol | 2.1.2.1 | 47715_._245_._peg_._2301 | -
L-serine ammonia-lyase | L-Serine -> NH3 + Pyruvate | cytosol | 4.2.1.13, 4.3.1.17, 4.3.1.19 | 47715_._245_._peg_._1816 and 47715_._245_._peg_._1817 | -
L-serine hydro-lyase [adding 1-C-(indol-3-yl)glycerol 3-phosphate; L-tryptophan and glyceraldehyde-3-phosphate-forming] | L-Serine + Indoleglycerol phosphate -> H2O + L-Tryptophan + Glyceraldehyde3-phosphate | cytosol | 4.2.1.20 | 47715_._245_._peg_._713 and 47715_._245_._peg_._714 | -
S-aminomethyldihydrolipoylprotein:(6S)-tetrahydrofolate aminomethyltransferase (ammonia-forming) | Tetrahydrofolate + S-Aminomethyldihydrolipoylprotein -> NH3 + 5-10-Methylenetetrahydrofolate + Dihydrolipolprotein | cytosol | 2.1.2.10 | 47715_._245_._peg_._430 or 47715_._245_._peg_._1109 | -
dihydrolipoylprotein:NAD+ oxidoreductase | NAD + Dihydrolipolprotein <-> NADH + H+ + Lipoylprotein | cytosol | 1.8.1.4 | 47715_._245_._peg_._430 or 47715_._245_._peg_._430 | -
L-Arginine:glycine amidinotransferase | Glycine + L-Arginine <-> Ornithine + Glycocyamine | cytosol | 2.1.4.1 | 47715_._245_._peg_._2829 or 47715_._245_._peg_._2830 | -

Subsystem: Glycine, serine and threonine metabolism